Pyruvate metabolism in Hahella chejuensis (strain KCTC 2396)
Subsystem of Path2Models BMID000000141865, a genome-scale metabolic model of Hahella chejuensis (strain KCTC 2396). It holds 44 reactions and 104 genes.
The model assigns no subsystems; reactions are grouped by the KEGG pathway of their KEGG reaction, so a group may be only a fragment of its pathway. Arrows are two-way because the pipeline did not curate directions.

1. Acetyl-CoA:acetyl-CoA C-acetyltransferase (MNXR341_i), EC 2.3.1.16, 2.3.1.9
   CoA + acetoacetyl-CoA(4-) ⇌ 2 acetyl-CoA(4-)  (intracellular)
   Genes: HCH_01365 or HCH_02186 or HCH_03408 or HCH_05299

2. acetyl-CoA:enzyme N6-(dihydrolipoyl)lysine S-acetyltransferase (MNXR15075_i), EC 2.3.1.12
   dihydrolipoylprotein + acetyl-CoA(4-) ⇌ CoA + [Dihydrolipoyllysine-residue acetyltransferase] S-acetyldihydrolipoyllysine  (intracellular)
   Genes: HCH_01273 or HCH_00152 or HCH_00873 or HCH_01272 or HCH_04743

3. R03270 (MNXR59470_i), EC 1.2.4.1
   H(+) + [Dihydrolipoyllysine-residue acetyltransferase] S-acetyldihydrolipoyllysine + Thiamine diphosphate ⇌ 2-Hydroxyethyl-ThPP + Enzyme N6-(lipoyl)lysine  (intracellular)
   Genes: HCH_01272 or HCH_00152 or HCH_00873 or HCH_01273 or HCH_04743

4. pyruvate:thiamin diphosphate acetaldehydetransferase (decarboxylating) (MNXR59103_i), EC 1.2.4.1, 2.2.1.6, 4.1.1.1
   H(+) + H(+) + pyruvate + Thiamine diphosphate ⇌ CO(2) + 2-Hydroxyethyl-ThPP  (intracellular)
   Genes: HCH_01272 or HCH_02178 or HCH_02565 or HCH_04277 or HCH_05915 or HCH_05916 or HCH_06858 or HCH_06859 or HCH_00152 or HCH_00873 or HCH_01273 or HCH_04743 or MetaCyc_GHAL_1219_MONOMER or MetaCyc_GHAL_5916_MONOMER

5. ATP:oxaloacetate carboxy-lyase (transphosphorylating;phosphoenolpyruvate-forming) (MNXR4383_i), EC 4.1.1.49
   CO(2) + ADP + phosphoenolpyruvate ⇌ ATP + oxaloacetate  (intracellular)
   Genes: HCH_00561 or HCH_01811 or MetaCyc_GHAL_543_MONOMER

6. (S)-malate:NAD+ oxidoreductase (MNXR3464_i), EC 1.1.1.299, 1.1.1.37, 1.1.1.38
   H(+) + NADH(2-) + oxaloacetate ⇌ NAD(+) + (S)-malate  (intracellular)
   Genes: HCH_01978 or MetaCyc_GHAL_1905_MONOMER

7. (S)-malate hydro-lyase (fumarate-forming) (MNXR2338_i), EC 4.2.1.2
   H2O + fumarate(2-) ⇌ (S)-malate  (intracellular)
   Genes: HCH_00016 or HCH_04987 or MetaCyc_GHAL_16_MONOMER

8. (S)-Malate:NADP+ oxidoreductase(oxaloacetate-decarboxylating) (MNXR3471_i), EC 1.1.1.38, 1.1.1.39, 1.1.1.40, 4.1.1.3
   CO(2) + pyruvate + NADPH ⇌ NADP(+) + (S)-malate  (intracellular)
   Genes: HCH_05974 or MetaCyc_GHAL_5771_MONOMER

9. (S)-Malate:(acceptor) oxidoreductase (MNXR59231_i), EC 1.1.5.4, 1.1.99.16
   H(+) + FAD + (S)-malate ⇌ H(+) + FADH2 + oxaloacetate  (intracellular)
   Genes: HCH_04006

10. Pyruvate:carbon-dioxide ligase (ADP-forming) (MNXR4112_i), EC 6.4.1.1
   pyruvate + ATP + bicarbonate ⇌ H(+) + oxaloacetate + ADP + phosphate  (intracellular)
   Genes: HCH_06704 or HCH_06705 or HCH_05201 or HCH_05202 or HCH_05203

11. phosphate:oxaloacetate carboxy-lyase (adding phosphate;phosphoenolpyruvate-forming) (MNXR4381_i), EC 4.1.1.31
   H(+) + oxaloacetate + phosphate ⇌ CO(2) + H2O + phosphoenolpyruvate  (intracellular)
   Genes: HCH_01811 or HCH_00561

12. oxaloacetate carboxy-lyase (pyruvate-forming) (MNXR3932_i), EC 1.1.1.38, 1.1.1.40, 4.1.1.-, 4.1.1.3
   H(+) + oxaloacetate ⇌ CO(2) + pyruvate  (intracellular)
   Genes: HCH_05201 or HCH_05202 or HCH_05203 or HCH_06704 or HCH_06705 or MetaCyc_GHAL_5009_MONOMER or MetaCyc_GHAL_5011_MONOMER or MetaCyc_GHAL_5010_MONOMER or MetaCyc_GHAL_6488_MONOMER

13. (S)-malate:NAD+ oxidoreductase (decarboxylating) (MNXR3470_i), EC 1.1.1.38, 1.1.1.39, 1.1.1.40, 4.1.1.3
   NAD(+) + (S)-malate ⇌ NADH(2-) + CO(2) + pyruvate  (intracellular)
   Genes: HCH_05974 or MetaCyc_GHAL_5771_MONOMER

14. pyruvate:ferredoxin 2-oxidoreductase (CoA-acetylating) (MNXR56605_i), EC 1.2.7.-, 1.2.7.1
   H(+) + CO(2) + reduced ferredoxin + acetyl-CoA(4-) ⇌ CoA + oxidized ferredoxin + pyruvate  (intracellular)
   Genes: HCH_00152 or HCH_00873 or HCH_01272 or HCH_01273 or HCH_04743

15. ATP:pyruvate 2-O-phosphotransferase (MNXR4545_i), EC 2.7.1.40
   pyruvate + ATP ⇌ H(+) + ADP + phosphoenolpyruvate  (intracellular)
   Genes: HCH_00431 or HCH_04460 or HCH_02123 or HCH_06026 or MetaCyc_GHAL_419_MONOMER

16. ATP:pyruvate,water phosphotransferase (MNXR4414_i), EC 2.7.9.2
   H2O + pyruvate + ATP ⇌ 2 H(+) + AMP + phosphoenolpyruvate + phosphate  (intracellular)
   Genes: HCH_02123 or HCH_06026 or HCH_00431 or MetaCyc_GHAL_5310_MONOMER or MetaCyc_GHAL_5820_MONOMER or MetaCyc_GHAL_2048_MONOMER

17. NTP:pyruvate O2-phosphotransferase (MNXR15015_i), EC 2.7.1.40
   pyruvate + ribonucleoside triphosphate ⇌ ribonucleoside diphosphate + phosphoenolpyruvate  (intracellular)
   Genes: HCH_00431 or HCH_02123 or HCH_06026

18. GTP:oxaloacetate carboxy-lyase (adding GTP;phosphoenolpyruvate-forming) (MNXR55831_i), EC 4.1.1.32
   H(+) + oxaloacetate + GTP ⇌ CO(2) + GDP(2-) + phosphoenolpyruvate  (intracellular)
   Genes: HCH_00561 or HCH_01811

19. ITP:oxaloacetate carboxy-lyase (adding ITP; phosphoenolpyruvate-forming) (MNXR57656_i), EC 4.1.1.32, 4.1.1.49
   H(+) + CO(2) + phosphoenolpyruvate + IDP ⇌ ITP(3-) + oxaloacetate  (intracellular)
   Genes: HCH_00561 or HCH_01811

20. (S)-malate:NADP+ oxidoreductase (MNXR3468_i), EC 1.1.1.299, 1.1.1.82
   H(+) + oxaloacetate + NADPH ⇌ NADP(+) + (S)-malate  (intracellular)
   Genes: HCH_01978

21. acetyl-CoA:glyoxylate C-acetyltransferase (thioester-hydrolysing, carboxymethyl-forming) (MNXR3388_i), EC 2.3.3.9, 4.1.3.2
   H2O + acetyl-CoA(4-) + glyoxylate ⇌ H(+) + CoA + (S)-malate  (intracellular)
   Genes: HCH_01653 or MetaCyc_GHAL_1591_MONOMER

22. Acetaldehyde:NADP+ oxidoreductase (MNXR658_i), EC 1.2.1.3, 1.2.1.4, 1.2.1.5
   H2O + NADP(+) + acetaldehyde ⇌ 2 H(+) + acetate + NADPH  (intracellular)
   Genes: HCH_01490 or HCH_01852 or HCH_03162

23. Acetaldehyde:NAD+ oxidoreductase (MNXR657_i), EC 1.17.1.4, 1.2.1.18, 1.2.1.19, 1.2.1.21, 1.2.1.22, 1.2.1.24, 1.2.1.28, 1.2.1.3, 1.2.1.31, 1.2.1.32, 1.2.1.36, 1.2.1.39, 1.2.1.41, 1.2.1.46, 1.2.1.47, 1.2.1.48, 1.2.1.5, 1.2.1.69, 1.2.1.8, 1.5.1.12
   H2O + acetaldehyde + NAD(+) ⇌ 2 H(+) + NADH(2-) + acetate  (intracellular)
   Genes: HCH_01490 or HCH_01852 or HCH_03162 or MetaCyc_GHAL_705_MONOMER or MetaCyc_GHAL_974_MONOMER or MetaCyc_GHAL_1428_MONOMER or MetaCyc_GHAL_1780_MONOMER or MetaCyc_GHAL_2106_MONOMER or MetaCyc_GHAL_3037_MONOMER or MetaCyc_GHAL_6093_MONOMER or MetaCyc_GHAL_6121_MONOMER

24. ATP:acetate phosphotransferase (MNXR390_i), EC 2.7.2.1, 2.7.2.15
   acetyl phosphate(2-) + ADP ⇌ acetate + ATP  (intracellular)
   Genes: HCH_04450 or MetaCyc_GHAL_4268_MONOMER

25. Acetyl-CoA:propanoate CoA-transferase (MNXR8460_i), EC 2.8.3.1
   acetate + propionyl-CoA(4-) ⇌ acetyl-CoA(4-) + propionate  (intracellular)
   Genes: HCH_04276

26. Acetyl-CoA:carbon-dioxide ligase (ADP-forming) (MNXR358_i), EC 6.4.1.2
   H(+) + malonyl-CoA(5-) + ADP + phosphate ⇌ acetyl-CoA(4-) + ATP + bicarbonate  (intracellular)
   Genes: HCH_01862 or HCH_02438 or HCH_06005 or HCH_06006

27. acetyl-CoA:3-methyl-2-oxobutanoate C-acetyltransferase (thioester-hydrolysing, carboxymethyl-forming) (MNXR3135_i), EC 2.3.3.13, 4.1.3.12
   H2O + acetyl-CoA(4-) + 3-methyl-2-oxobutanoate ⇌ H(+) + CoA + (2S)-2-isopropylmalate(2-)  (intracellular)
   Genes: HCH_05146 or HCH_05908 or MetaCyc_GHAL_4957_MONOMER or MetaCyc_GHAL_5699_MONOMER

28. acetyl-CoA:phosphate acetyltransferase (MNXR4502_i), EC 2.3.1.8
   CoA + acetyl phosphate(2-) ⇌ acetyl-CoA(4-) + phosphate  (intracellular)
   Genes: HCH_04451 or MetaCyc_GHAL_4269_MONOMER

29. acetyl adenylate:CoA acetyltransferase (MNXR56276_i), EC 6.2.1.1
   H(+) + AMP + acetyl-CoA(4-) ⇌ CoA + acetyl AMP  (intracellular)
   Genes: HCH_04804 or HCH_05074

30. ATP:acetate adenylyltransferase (MNXR56306_i), EC 6.2.1.1
   H(+) + acetate + ATP ⇌ diphosphate(3-) + acetyl AMP  (intracellular)
   Genes: HCH_04804 or HCH_05074

31. diphosphate:acetate phosphotransferase (MNXR8294_i), EC 2.7.2.12
   acetyl phosphate(2-) + phosphate ⇌ diphosphate(3-) + acetate  (intracellular)
   Genes: HCH_04450

32. Acetyl phosphate phosphohydrolase (MNXR461_i), EC 3.6.1.7
   H2O + acetyl phosphate(2-) ⇌ H(+) + acetate + phosphate  (intracellular)
   Genes: HCH_04535

33. Acetate:CoA ligase (ADP-forming) (MNXR9724_i), EC 6.2.1.13
   CoA + acetate + ATP ⇌ acetyl-CoA(4-) + ADP + phosphate  (intracellular)
   Genes: HCH_04804 or HCH_05074

34. Acetyl-CoA:formate C-acetyltransferase (MNXR4175_i), EC 1.97.1.4, 2.3.1.54
   CoA + pyruvate ⇌ acetyl-CoA(4-) + formate  (intracellular)
   Genes: HCH_00152 or HCH_00873 or HCH_01272 or HCH_01273 or HCH_04743

35. Acetyl-CoA hydrolase (MNXR429_i), EC 3.1.2.1
   H2O + acetyl-CoA(4-) ⇌ H(+) + CoA + acetate  (intracellular)
   Genes: MetaCyc_GHAL_1688_MONOMER

36. acetaldehyde:NAD+ oxidoreductase (CoA-acetylating) (MNXR353_i), EC 1.2.1.10
   H(+) + NADH(2-) + acetyl-CoA(4-) ⇌ CoA + acetaldehyde + NAD(+)  (intracellular)

37. enzyme N6-(dihydrolipoyl)lysine:NAD+ oxidoreductase (MNXR60456_i), EC 1.8.1.4
   H(+) + NADH(2-) + Enzyme N6-(lipoyl)lysine ⇌ dihydrolipoylprotein + NAD(+)  (intracellular)
   Genes: HCH_00152 or HCH_00873 or HCH_04743 or HCH_04744 or HCH_04745 or HCH_03685 or HCH_03686 or HCH_03687 or HCH_06123 or HCH_01272 or HCH_01273

38. (R)-Lactaldehyde:NAD+ oxidoreductase (MNXR646_i), EC 1.1.1.21, 1.1.1.78, 1.1.1.79
   H(+) + NADH(2-) + methylglyoxal ⇌ NAD(+) + (R)-lactaldehyde  (intracellular)
   Genes: HCH_06811

39. (S)-Lactate:NAD+ oxidoreductase (MNXR3215_i), EC 1.1.1.27
   H(+) + NADH(2-) + pyruvate ⇌ (S)-lactate + NAD(+)  (intracellular)
   Genes: MetaCyc_GHAL_1616_MONOMER

40. (S)-lactaldehyde:NAD+ oxidoreductase (MNXR3204_i), EC 1.2.1.-, 1.2.1.21, 1.2.1.22
   H2O + (S)-lactaldehyde + NAD(+) ⇌ 2 H(+) + NADH(2-) + (S)-lactate  (intracellular)

41. (R)-Lactate:NAD+ oxidoreductase (MNXR3212_i), EC 1.1.1.28
   H(+) + NADH(2-) + pyruvate ⇌ (R)-lactate + NAD(+)  (intracellular)

42. (R)-S-Lactoylglutathione hydrolase (MNXR2772_i), EC 3.1.2.6
   H(+) + (R)-lactate + glutathione ⇌ (R)-S-lactoylglutathionate(1-) + H2O  (intracellular)
   Genes: HCH_02525 or MetaCyc_GHAL_1387_MONOMER

43. (R)-S-Lactoylglutathione methylglyoxal-lyase (isomerizing) (MNXR3231_i), EC 4.4.1.5
   methylglyoxal + glutathione ⇌ (R)-S-lactoylglutathionate(1-)  (intracellular)
   Genes: HCH_01189 or HCH_04598 or MetaCyc_GHAL_1508_MONOMER or MetaCyc_GHAL_1615_MONOMER or MetaCyc_GHAL_1949_MONOMER or MetaCyc_GHAL_3670_MONOMER or MetaCyc_GHAL_4074_MONOMER or MetaCyc_GHAL_4473_MONOMER or MetaCyc_GHAL_4689_MONOMER or MetaCyc_GHAL_5615_MONOMER or MetaCyc_GHAL_6292_MONOMER or MetaCyc_GHAL_6514_MONOMER or MetaCyc_GHAL_1142_MONOMER or MetaCyc_GHAL_4419_MONOMER

44. Succinate:ubiquinone oxidoreductase (MNXR35686_i), EC 1.3.5.1
   succinate(2-) + Ubiquinone ⇌ Ubiquinol + fumarate(2-)  (intracellular)
   Genes: HCH_04746 or HCH_04747 or HCH_04748 or HCH_04749